Organism: Saccharomyces cerevisiae S288C
Source: YMDB

## Proteins
Probable 1-acyl-sn-glycerol-3-phosphate acyltransferase (SLC1, YDL052C, P33333); Glycerol-3-phosphate O-acyltransferase 1 (GPT1, YBL011W, P32784); Glycerol-3-phosphate O-acyltransferase 2 (GPT2, YKR067W, P36148); Lysophospholipid acyltransferase (ALE1, YOR175C, Q08548); CDP-diacylglycerol--glycerol-3-phosphate 3-phosphatidyltransferase (PGS1, YCL004W, P25578); Phosphatidate cytidylyltransferase (CDS1, YBR029C, P38221); Cardiolipin synthase (CRD1, YDL142C, Q07560); Lipase 5 (TGL5, YOR081C, Q12043); Lipase 4 (TGL4, YKR089C, P36165); Phosphatidylglycerophosphatase GEP4, mitochondrial (GEP4, YHR100C, P38812); Taz1p (N1NWI7); Cld1p (N1P9W4); Mitochondrial distribution and morphology protein 35 (MDM35, YKL053C-A, O60200); Mitochondrial distribution and morphology protein 10 (MDM10, YAL010C, P18409); Maintenance of mitochondrial morphology protein 1 (MMM1, YLL006W, P41800); Mitochondrial distribution and morphology protein 34 (MDM34, YGL219C, P53083); Phosphatidate cytidylyltransferase, mitochondrial (TAM41, YGR046W, P53230); Protein UPS1, mitochondrial (UPS1, YLR193C, Q05776); Lysophosphatidic acid:oleoyl-CoA acyltransferase 1 (LOA1, YPR139C, Q06508); Mitochondrial distribution and morphology protein 12 (MDM12, YOL009C, Q92328)

## Metabolites
Coenzyme A; Glycerol 3-phosphate; Pyrophosphate; LPA(16:0/0:0); Cytidine triphosphate; Palmityl-CoA; Dihydroxyacetone phosphate; Cytidine monophosphate; NADPH; NADP; hexadec-2-enoyl-CoA; palmitoyl-CoA; hydron; water; phosphate; PA(16:0/16:1(9Z)); CL(14:1(9Z)/18:1(11Z)/18:1(11Z)/22:0); 1-MLCL(0:0/16:0/16:0/16:0); 2-MLCL(16:0/16:0/16:0/0:0); CDP-DG(14:1(9Z)/18:1(11Z)); CDP-DG(18:1(11Z)/22:0); PA(14:1(9Z)/18:1(11Z)); PGP(14:1(9Z)/18:1(11Z)); PG(14:1(9Z)/18:1(11Z)); Glycerone phosphate

## Reactions of these enzymes among the pathway's metabolites
1. PA(14:1(9Z)/18:1(11Z)) + Hydrogen Ion + Cytidine triphosphate => Pyrophosphate + CDP-DG(14:1(9Z)/18:1(11Z)); enzyme: Phosphatidate cytidylyltransferase (CDS1), Phosphatidate cytidylyltransferase, mitochondrial (TAM41)
2. CDP-DG(14:1(9Z)/18:1(11Z)) + Glycerol 3-phosphate => PGP(14:1(9Z)/18:1(11Z)) + Hydrogen Ion + Cytidine monophosphate; enzyme: CDP-diacylglycerol--glycerol-3-phosphate 3-phosphatidyltransferase (PGS1)
3. PGP(14:1(9Z)/18:1(11Z)) + Water => Phosphate + PG(14:1(9Z)/18:1(11Z)); enzyme: Phosphatidylglycerophosphatase GEP4, mitochondrial (GEP4)
4. PG(14:1(9Z)/18:1(11Z)) + CDP-DG(18:1(11Z)/22:0) => Cytidine monophosphate + Hydrogen Ion + CL(14:1(9Z)/18:1(11Z)/18:1(11Z)/22:0); enzyme: Cardiolipin synthase (CRD1)
5. CL(14:1(9Z)/18:1(11Z)/18:1(11Z)/22:0) => 1-MLCL(0:0/16:0/16:0/16:0); enzyme: Cld1p (N1P9W4)
6. 2-MLCL(16:0/16:0/16:0/0:0) => CL(14:1(9Z)/18:1(11Z)/18:1(11Z)/22:0); enzyme: Taz1p (N1NWI7)

Pathway: Cardiolipin Biosynthesis CL(14:1(9Z)/18:1(11Z)/18:1(11Z)/22:0) (PW011310)